Biosynthesis of cofactors - Nocardia gipuzkoensis (part 1 of 2)
KEGG pathway ngp01240
Organism: Nocardia gipuzkoensis (Prokaryotes > Bacteria > Actinomycetota > Nocardia)
The steps and any description are KEGG's general ones. This genome's genes are matched to them by orthology.
Only part of this genome's gene assignments is listed here.
Class: Pathway map

## Cobalamin biosynthesis, cobyrinate a,c-diamide => cobalamin (module M00122, complete in this genome)
1. Cob(II)yrinate a,c diamide => Adenosyl cobyrinate a,c diamide. 2 ATP + 2 Cob(II)yrinate a,c diamide + [Reduced NADPH---hemoprotein reductase] <=> 2 Triphosphate + 2 Adenosyl cobyrinate a,c diamide + [Oxidized NADPH---hemoprotein reductase] (R12184, EC 2.5.1.17). Catalysed by cob(I)alamin adenosyltransferase: LTT66_06040; cob(I)alamin adenosyltransferase: cobO (LTT66_23700).
2. Adenosyl cobyrinate a,c diamide => Adenosyl cobyrinate hexaamide. Adenosyl cobyrinate a,c diamide + 4 L-Glutamine + 4 ATP + 4 H2O <=> Adenosyl cobyrinate hexaamide + 4 L-Glutamate + 4 Orthophosphate + 4 ADP (R05225, EC 6.3.5.10). Catalysed by adenosylcobyric acid synthase: LTT66_23660.
3. Adenosyl cobyrinate hexaamide => Adenosyl cobinamide. ATP + Adenosyl cobyrinate hexaamide + (R)-1-Aminopropan-2-ol <=> ADP + Orthophosphate + Adenosyl cobinamide (R07302, EC 6.3.1.10). Catalysed by adenosylcobinamide-phosphate synthase: LTT66_03260.
4. Adenosyl cobinamide => Adenosyl cobinamide phosphate. Adenosyl cobinamide + ATP <=> Adenosyl cobinamide phosphate + ADP (R05221, EC 2.7.1.156). Catalysed by adenosylcobinamide kinase / adenosylcobinamide-phosphate guanylyltransferase: cobU (LTT66_02835). Alternatively: Adenosyl cobinamide + GTP <=> Adenosyl cobinamide phosphate + GDP (R06558, EC 2.7.1.156). Catalysed by adenosylcobinamide kinase / adenosylcobinamide-phosphate guanylyltransferase: cobU.
Alternative to steps 3-4: Adenosyl cobyrinate hexaamide => Adenosyl cobinamide phosphate. Adenosyl cobyrinate hexaamide + D-1-Aminopropan-2-ol O-phosphate + ATP <=> Adenosyl cobinamide phosphate + ADP + Orthophosphate (R06529, EC 6.3.1.10). Catalysed by adenosylcobinamide-phosphate synthase: LTT66_03260.
5. Adenosyl cobinamide phosphate => Adenosine-GDP-cobinamide. Adenosyl cobinamide phosphate + GTP <=> Adenosine-GDP-cobinamide + Diphosphate (R05222, EC 2.7.7.62). Catalysed by adenosylcobinamide kinase / adenosylcobinamide-phosphate guanylyltransferase: cobU.
6. New starting compound: Dimethylbenzimidazole => N1-(5-Phospho-alpha-D-ribosyl)-5,6-dimethylbenzimidazole. Nicotinate D-ribonucleotide + Dimethylbenzimidazole <=> Nicotinate + N1-(5-Phospho-alpha-D-ribosyl)-5,6-dimethylbenzimidazole + H+ (R04148, EC 2.4.2.21). Catalysed by nicotinate-nucleotide--dimethylbenzimidazole phosphoribosyltransferase: cobT (LTT66_02840).
7. N1-(5-Phospho-alpha-D-ribosyl)-5,6-dimethylbenzimidazole => alpha-Ribazole. N1-(5-Phospho-alpha-D-ribosyl)-5,6-dimethylbenzimidazole + H2O <=> alpha-Ribazole + Orthophosphate (R04594, EC 3.1.3.73). Catalysed by ribonuclease H / adenosylcobalamin/alpha-ribazole phosphatase: LTT66_03225.
8. Adenosine-GDP-cobinamide + alpha-Ribazole => Cobamide coenzyme. Cobamide coenzyme + GMP <=> Adenosine-GDP-cobinamide + alpha-Ribazole (R05223, EC 2.7.8.26). Catalysed by adenosylcobinamide-GDP ribazoletransferase: LTT66_02845.

## Heme biosynthesis, bacteria, glutamyl-tRNA => coproporphyrin III => heme (module M00926, complete in this genome)
1. L-Glutamyl-tRNA(Glu) => (S)-4-Amino-5-oxopentanoate. L-Glutamyl-tRNA(Glu) + NADPH + H+ <=> (S)-4-Amino-5-oxopentanoate + tRNA(Glu) + NADP+ (R04109, EC 1.2.1.70). Catalysed by glutamyl-tRNA reductase: LTT66_08790.
2. (S)-4-Amino-5-oxopentanoate => 5-Aminolevulinate. 5-Aminolevulinate <=> (S)-4-Amino-5-oxopentanoate (R02272, EC 5.4.3.8). Catalysed by glutamate-1-semialdehyde 2,1-aminomutase: hemL (LTT66_08725).
3. 5-Aminolevulinate => Porphobilinogen. 2 5-Aminolevulinate <=> Porphobilinogen + 2 H2O (R00036, EC 4.2.1.24). Catalysed by porphobilinogen synthase: hemB (LTT66_08760).
4. Porphobilinogen => Hydroxymethylbilane. 4 Porphobilinogen + H2O <=> Hydroxymethylbilane + 4 Ammonia (R00084, EC 2.5.1.61). Catalysed by hydroxymethylbilane synthase: hemC (LTT66_08785).
5. Hydroxymethylbilane => Uroporphyrinogen III. Hydroxymethylbilane <=> Uroporphyrinogen III + H2O (R03165, EC 4.2.1.75). Catalysed by uroporphyrinogen-III synthase: LTT66_20255; uroporphyrinogen III methyltransferase / synthase: LTT66_08780.
6. Uroporphyrinogen III => Coproporphyrinogen III. Uroporphyrinogen III <=> Coproporphyrinogen III + 4 CO2 (R03197, EC 4.1.1.37). Catalysed by uroporphyrinogen decarboxylase: hemE (LTT66_24830).
7. Coproporphyrinogen III => Coproporphyrin III. Coproporphyrinogen III + 3 Oxygen <=> Coproporphyrin III + 3 Hydrogen peroxide (R04178, EC 1.3.3.15). Catalysed by protoporphyrinogen/coproporphyrinogen III oxidase: LTT66_24835.
8. Coproporphyrin III => Fe-coproporphyrin III. Fe-coproporphyrin III + 2 H+ <=> Coproporphyrin III + Fe2+ (R11329, EC 4.99.1.9). Catalysed by protoporphyrin/coproporphyrin ferrochelatase: LTT66_26275.
9. Fe-coproporphyrin III => Heme. Fe-coproporphyrin III + 2 Hydrogen peroxide <=> Heme + 2 CO2 + 4 H2O (R11522, EC 1.3.98.5). Catalysed by hydrogen peroxide-dependent heme synthase: LTT66_24840.

## Siroheme biosynthesis, glutamyl-tRNA => siroheme (module M00846, complete in this genome)
1. L-Glutamyl-tRNA(Glu) => (S)-4-Amino-5-oxopentanoate. Reaction R04109 (LTT66_08790), as in step 1 of module M00926.
2. (S)-4-Amino-5-oxopentanoate => 5-Aminolevulinate. Reaction R02272 (hemL), as in step 2 of module M00926.
3. 5-Aminolevulinate => Porphobilinogen. Reaction R00036 (hemB), as in step 3 of module M00926.
4. Porphobilinogen => Hydroxymethylbilane. Reaction R00084 (hemC), as in step 4 of module M00926.
5. Hydroxymethylbilane => Uroporphyrinogen III. Reaction R03165 (LTT66_20255, LTT66_08780), as in step 5 of module M00926.
6. Uroporphyrinogen III => Precorrin 2. 2 S-Adenosyl-L-methionine + Uroporphyrinogen III <=> 2 S-Adenosyl-L-homocysteine + Precorrin 2 (R03194, EC 2.1.1.107). Catalysed by uroporphyrin-III C-methyltransferase / precorrin-2 dehydrogenase / sirohydrochlorin ferrochelatase: cobA (LTT66_23740); uroporphyrinogen III methyltransferase / synthase: LTT66_08780.
7. Precorrin 2 => Sirohydrochlorin. Precorrin 2 + NAD+ <=> Sirohydrochlorin + NADH + H+ (R03947, EC 1.3.1.76). Catalysed by uroporphyrin-III C-methyltransferase / precorrin-2 dehydrogenase / sirohydrochlorin ferrochelatase: cobA.
8. Sirohydrochlorin => Siroheme. Siroheme + 2 H+ <=> Fe2+ + Sirohydrochlorin (R02864, EC 4.99.1.4). Catalysed by uroporphyrin-III C-methyltransferase / precorrin-2 dehydrogenase / sirohydrochlorin ferrochelatase: cobA.

## Tetrahydrofolate biosynthesis, GTP => THF (module M00126, complete in this genome)
1. GTP => Formamidopyrimidine nucleoside triphosphate. GTP + H2O <=> Formamidopyrimidine nucleoside triphosphate (R00428, EC 3.5.4.16). Catalysed by GTP cyclohydrolase IA: folE (LTT66_15035).
2. Formamidopyrimidine nucleoside triphosphate => 2,5-Diaminopyrimidine nucleoside triphosphate. Formamidopyrimidine nucleoside triphosphate + H2O <=> 2,5-Diaminopyrimidine nucleoside triphosphate + Formate (R05046, EC 3.5.4.16). Catalysed by GTP cyclohydrolase IA: folE.
3. 2,5-Diaminopyrimidine nucleoside triphosphate <=> 2,5-Diamino-6-(5'-triphosphoryl-3',4'-trihydroxy-2'-oxopentyl)-amino-4-oxopyrimidine (R05048, EC 3.5.4.16). Catalysed by GTP cyclohydrolase IA: folE.
4. 2,5-Diamino-6-(5'-triphosphoryl-3',4'-trihydroxy-2'-oxopentyl)-amino-4-oxopyrimidine => 7,8-Dihydroneopterin 3'-triphosphate. 7,8-Dihydroneopterin 3'-triphosphate + H2O <=> 2,5-Diamino-6-(5'-triphosphoryl-3',4'-trihydroxy-2'-oxopentyl)-amino-4-oxopyrimidine (R04639, EC 3.5.4.16). Catalysed by GTP cyclohydrolase IA: folE.
5. 7,8-Dihydroneopterin 3'-triphosphate => Dihydroneopterin phosphate. Reaction R04638.
6. Dihydroneopterin phosphate => 7,8-Dihydroneopterin. Reaction R04621.
Alternative to steps 5-6: 7,8-Dihydroneopterin 3'-triphosphate => 7,8-Dihydroneopterin. 7,8-Dihydroneopterin 3'-triphosphate + 3 H2O <=> 7,8-Dihydroneopterin + 3 Orthophosphate (R04620, EC 3.1.3.1). Catalysed by alkaline phosphatase D: LTT66_02695, LTT66_25385, LTT66_33835.
7. 7,8-Dihydroneopterin => 6-(Hydroxymethyl)-7,8-dihydropterin. 7,8-Dihydroneopterin <=> Glycolaldehyde + 6-(Hydroxymethyl)-7,8-dihydropterin (R03504, EC 4.1.2.25). Catalysed by 7,8-dihydroneopterin aldolase/epimerase/oxygenase: folB (LTT66_15045).
8. 6-(Hydroxymethyl)-7,8-dihydropterin => 6-Hydroxymethyl-7,8-dihydropterin diphosphate. ATP + 6-(Hydroxymethyl)-7,8-dihydropterin <=> AMP + 6-Hydroxymethyl-7,8-dihydropterin diphosphate (R03503, EC 2.7.6.3). Catalysed by 2-amino-4-hydroxy-6-hydroxymethyldihydropteridine diphosphokinase: folK (LTT66_15050).
9. From the product of step 7: 6-(Hydroxymethyl)-7,8-dihydropterin => Dihydropteroate. 6-(Hydroxymethyl)-7,8-dihydropterin + 4-Aminobenzoate <=> Dihydropteroate + H2O (R03066, EC 2.5.1.15). Catalysed by dihydropteroate synthase: folP (LTT66_15040).
10. From the product of step 8: 6-Hydroxymethyl-7,8-dihydropterin diphosphate => Dihydropteroate. 6-Hydroxymethyl-7,8-dihydropterin diphosphate + 4-Aminobenzoate <=> Diphosphate + Dihydropteroate (R03067, EC 2.5.1.15). Catalysed by dihydropteroate synthase: folP.
11. Dihydropteroate => Dihydrofolate. ATP + Dihydropteroate + L-Glutamate <=> ADP + Orthophosphate + Dihydrofolate (R02237, EC 6.3.2.12, 6.3.2.17). Catalysed by dihydrofolate synthase / folylpolyglutamate synthase: LTT66_04470.
12. Dihydrofolate <=> Tetrahydrofolate. Tetrahydrofolate + NAD+ <=> Dihydrofolate + NADH + H+ (R00936, EC 1.5.1.3). Catalysed by dihydrofolate reductase: LTT66_17125. Alternatively: Tetrahydrofolate + NADP+ <=> Dihydrofolate + NADPH + H+ (R00939, EC 1.5.1.3). Catalysed by dihydrofolate reductase: LTT66_17125.

## NAD biosynthesis, aspartate => quinolinate => NAD (module M00115, complete in this genome)
1. L-Aspartate => Iminoaspartate. L-Aspartate + Oxygen <=> Iminoaspartate + Hydrogen peroxide (R00481, EC 1.4.3.16). Catalysed by L-aspartate oxidase: LTT66_01985.
2. Iminoaspartate => Quinolinate. Quinolinate + 2 H2O + Orthophosphate <=> Iminoaspartate + Glycerone phosphate (R04292, EC 2.5.1.72). Catalysed by quinolinate synthase: nadA (LTT66_01990).
3. Quinolinate => Nicotinate D-ribonucleotide. Nicotinate D-ribonucleotide + Diphosphate + CO2 <=> Quinolinate + 5-Phospho-alpha-D-ribose 1-diphosphate (R03348, EC 2.4.2.19). Catalysed by nicotinate-nucleotide pyrophosphorylase (carboxylating): nadC (LTT66_01980).
4. Nicotinate D-ribonucleotide => Deamino-NAD+. ATP + Nicotinate D-ribonucleotide <=> Diphosphate + Deamino-NAD+ (R03005, EC 2.7.7.18). Catalysed by nicotinate-nucleotide adenylyltransferase: nadD (LTT66_04295).
5. Deamino-NAD+ => NAD+. ATP + Deamino-NAD+ + Ammonia <=> AMP + Diphosphate + NAD+ (R00189, EC 6.3.1.5). Catalysed by NAD+ synthase: nadE (LTT66_22110). Alternatively: ATP + Deamino-NAD+ + L-Glutamine + H2O <=> AMP + Diphosphate + NAD+ + L-Glutamate (R00257, EC 6.3.5.1). Catalysed by NAD+ synthase (glutamine-hydrolysing): LTT66_09520.

## Pyrimidine ribonucleotide biosynthesis, UMP => UDP/UTP,CDP/CTP (module M00052, complete in this genome)
1. UMP <=> UDP. ATP + UMP <=> ADP + UDP (R00158, EC 2.7.4.22). Catalysed by uridylate kinase: pyrH (LTT66_23395).
2. UDP <=> UTP. ATP + UDP <=> ADP + UTP (R00156, EC 2.7.4.6). Catalysed by nucleoside-diphosphate kinase: ndk (LTT66_04460).
3. UTP => CTP. ATP + UTP + Ammonia <=> ADP + Orthophosphate + CTP (R00571, EC 6.3.4.2). Catalysed by CTP synthase: LTT66_01150. Alternatively: ATP + UTP + L-Glutamine + H2O <=> ADP + Orthophosphate + CTP + L-Glutamate (R00573, EC 6.3.4.2). Catalysed by CTP synthase: LTT66_01150.
4. CTP <=> CDP. ATP + CDP <=> ADP + CTP (R00570, EC 2.7.4.6). Catalysed by nucleoside-diphosphate kinase: ndk.

## Pantothenate biosynthesis, valine/L-aspartate => pantothenate (module M00119, complete in this genome)
1. L-Valine <=> 3-Methyl-2-oxobutanoic acid. L-Valine + 2-Oxoglutarate <=> 3-Methyl-2-oxobutanoic acid + L-Glutamate (R01214, EC 2.6.1.42). Catalysed by branched-chain amino acid aminotransferase: LTT66_02855, LTT66_14325.
2. 3-Methyl-2-oxobutanoic acid => 2-Dehydropantoate. 5,10-Methylenetetrahydrofolate + 3-Methyl-2-oxobutanoic acid + H2O <=> Tetrahydrofolate + 2-Dehydropantoate (R01226, EC 2.1.2.11). Catalysed by 3-methyl-2-oxobutanoate hydroxymethyltransferase: panB (LTT66_03140).
3. 2-Dehydropantoate => (R)-Pantoate. (R)-Pantoate + NADP+ <=> 2-Dehydropantoate + NADPH + H+ (R02472, EC 1.1.1.169). Catalysed by 2-dehydropantoate 2-reductase: LTT66_27220.
4. New starting compound: L-Aspartate => beta-Alanine. L-Aspartate <=> beta-Alanine + CO2 (R00489, EC 4.1.1.11). Catalysed by aspartate 1-decarboxylase: LTT66_15075.
5. (R)-Pantoate + beta-Alanine => Pantothenate. ATP + (R)-Pantoate + beta-Alanine <=> AMP + Diphosphate + Pantothenate (R02473, EC 6.3.2.1). Catalysed by pantoate--beta-alanine ligase: panC (LTT66_15070).

## Coenzyme A biosynthesis, pantothenate => CoA (module M00120, complete in this genome)
1. Pantothenate => D-4'-Phosphopantothenate. ATP + Pantothenate <=> ADP + D-4'-Phosphopantothenate (R03018, EC 2.7.1.33). Catalysed by type I pantothenate kinase: coaA (LTT66_18600); type III pantothenate kinase: LTT66_15080.
2. D-4'-Phosphopantothenate => (R)-4'-Phosphopantothenoyl-L-cysteine. CTP + D-4'-Phosphopantothenate + L-Cysteine <=> CMP + Diphosphate + (R)-4'-Phosphopantothenoyl-L-cysteine (R04231, EC 6.3.2.5). Catalysed by phosphopantothenoylcysteine decarboxylase / phosphopantothenate---cysteine ligase: coaBC (LTT66_25575).
3. (R)-4'-Phosphopantothenoyl-L-cysteine => Pantetheine 4'-phosphate. (R)-4'-Phosphopantothenoyl-L-cysteine <=> Pantetheine 4'-phosphate + CO2 (R03269, EC 4.1.1.36). Catalysed by phosphopantothenoylcysteine decarboxylase / phosphopantothenate---cysteine ligase: coaBC.
4. Pantetheine 4'-phosphate => Dephospho-CoA. ATP + Pantetheine 4'-phosphate <=> Diphosphate + Dephospho-CoA (R03035, EC 2.7.7.3). Catalysed by pantetheine-phosphate adenylyltransferase: coaD (LTT66_23030).
5. Dephospho-CoA => CoA. ATP + Dephospho-CoA <=> ADP + CoA (R00130, EC 2.7.1.24). Catalysed by dephospho-CoA kinase: coaE (LTT66_01640).

## Biotin biosynthesis, pimeloyl-ACP/CoA => biotin (module M00123, complete in this genome)
1. Pimeloyl-[acyl-carrier protein] => 8-Amino-7-oxononanoate. Pimeloyl-[acyl-carrier protein] + L-Alanine <=> 8-Amino-7-oxononanoate + Acyl-carrier protein + CO2 (R10124, EC 2.3.1.47). Catalysed by 8-amino-7-oxononanoate synthase: LTT66_02115, LTT66_30660.
2. New starting compound: Pimeloyl-CoA => 8-Amino-7-oxononanoate. Pimeloyl-CoA + L-Alanine <=> 8-Amino-7-oxononanoate + CoA + CO2 (R03210, EC 2.3.1.47). Catalysed by 8-amino-7-oxononanoate synthase: LTT66_02115, LTT66_30660.
3. 8-Amino-7-oxononanoate => 7,8-Diaminononanoate. S-Adenosyl-L-methionine + 8-Amino-7-oxononanoate <=> S-Adenosyl-4-methylthio-2-oxobutanoate + 7,8-Diaminononanoate (R03231, EC 2.6.1.62). Catalysed by adenosylmethionine---8-amino-7-oxononanoate aminotransferase: LTT66_02135.
4. 7,8-Diaminononanoate => Dethiobiotin. ATP + 7,8-Diaminononanoate + CO2 <=> ADP + Orthophosphate + Dethiobiotin (R03182, EC 6.3.3.3). Catalysed by dethiobiotin synthetase: bioD (LTT66_02110).
5. Dethiobiotin => Biotin. Dethiobiotin + Sulfur donor + 2 S-Adenosyl-L-methionine + 2 e- + 2 H+ <=> Biotin + 2 L-Methionine + 2 5'-Deoxyadenosine (R01078, EC 2.8.1.6). Catalysed by biotin synthase: bioB (LTT66_02035).

## Adenine ribonucleotide biosynthesis, IMP => ADP,ATP (module M00049, complete in this genome)
1. IMP => N6-(1,2-Dicarboxyethyl)-AMP. GTP + IMP + L-Aspartate <=> GDP + Orthophosphate + N6-(1,2-Dicarboxyethyl)-AMP (R01135, EC 6.3.4.4). Catalysed by adenylosuccinate synthase: LTT66_10045, LTT66_25180.
2. N6-(1,2-Dicarboxyethyl)-AMP => AMP. N6-(1,2-Dicarboxyethyl)-AMP <=> Fumarate + AMP (R01083, EC 4.3.2.2). Catalysed by adenylosuccinate lyase: purB (LTT66_15915).
3. AMP => ADP. ATP + AMP <=> 2 ADP (R00127, EC 2.7.4.3). Catalysed by adenylate kinase: LTT66_07585, LTT66_34455.
4. ADP => ATP. ATP + NDP <=> ADP + Nucleoside triphosphate (R00331, EC 2.7.4.6). Catalysed by nucleoside-diphosphate kinase: ndk.

## Lipoic acid biosynthesis, plants and bacteria, octanoyl-ACP => dihydrolipoyl-E2/H (module M00881, complete in this genome)
1. Octanoyl-[acp] => [Lipoyl-carrier protein E2]-N6-octanoyl-L-lysine. Octanoyl-[acp] + Lipoyl-carrier protein E2 <=> [Lipoyl-carrier protein E2]-N6-octanoyl-L-lysine + Acyl-carrier protein (R12427, EC 2.3.1.181). Catalysed by lipoyl(octanoyl) transferase: lipB (LTT66_02900).
2. [Lipoyl-carrier protein E2]-N6-octanoyl-L-lysine => Enzyme N6-(dihydrolipoyl)lysine. [Lipoyl-carrier protein E2]-N6-octanoyl-L-lysine + [Fe-S] cluster scaffold protein carrying a [4Fe-4S]2+ cluster + 2 S-Adenosyl-L-methionine + 2 Reduced [2Fe-2S] ferredoxin + 8 H+ <=> Enzyme N6-(dihydrolipoyl)lysine + [Fe-S] cluster scaffold protein + 2 Hydrogen sulfide + 4 Fe2+ + 2 L-Methionine + 2 5'-Deoxyadenosine + 2 Oxidized [2Fe-2S] ferredoxin (R12423, EC 2.8.1.8). Catalysed by lipoyl synthase: lipA (LTT66_02905).
3. From the substrate of step 1: Octanoyl-[acp] => [Glycine cleavage system H]-N6-octanoyl-L-lysine. Octanoyl-[acp] + Glycine cleavage system H <=> [Glycine cleavage system H]-N6-octanoyl-L-lysine + Acyl-carrier protein (R12428, EC 2.3.1.181). Catalysed by lipoyl(octanoyl) transferase: lipB.
4. [Glycine cleavage system H]-N6-octanoyl-L-lysine => Dihydrolipoylprotein. [Glycine cleavage system H]-N6-octanoyl-L-lysine + [Fe-S] cluster scaffold protein carrying a [4Fe-4S]2+ cluster + 2 S-Adenosyl-L-methionine + 2 Reduced [2Fe-2S] ferredoxin + 8 H+ <=> Dihydrolipoylprotein + [Fe-S] cluster scaffold protein + 2 Hydrogen sulfide + 4 Fe2+ + 2 L-Methionine + 2 5'-Deoxyadenosine + 2 Oxidized [2Fe-2S] ferredoxin (R12424, EC 2.8.1.8). Catalysed by lipoyl synthase: lipA.

## Cobalamin biosynthesis, aerobic, uroporphyrinogen III => precorrin 2 => cobyrinate a,c-diamide (module M00925, partly present)
1. Uroporphyrinogen III => Precorrin 2. Reaction R03194 (cobA, LTT66_08780), as in step 6 of module M00846.
2. Precorrin 2 => Precorrin 3A. S-Adenosyl-L-methionine + Precorrin 2 <=> S-Adenosyl-L-homocysteine + Precorrin 3A + H+ (R03948, EC 2.1.1.130). Catalysed by precorrin-2 C20-methyltransferase / precorrin-3B C17-methyltransferase: cobJ (LTT66_27290).
3. Precorrin 3A => Precorrin 3B. Precorrin 3A + Oxygen + NADH + H+ <=> Precorrin 3B + NAD+ + H2O (R05217, EC 1.14.13.83). Catalysed by precorrin-3B synthase: cobG (LTT66_27310).
4. Precorrin 3B => Precorrin 4. S-Adenosyl-L-methionine + Precorrin 3B <=> S-Adenosyl-L-homocysteine + Precorrin 4 (R05180, EC 2.1.1.131). Catalysed by precorrin-2 C20-methyltransferase / precorrin-3B C17-methyltransferase: cobJ.
5. Precorrin 4 => Precorrin 5. S-Adenosyl-L-methionine + Precorrin 4 <=> S-Adenosyl-L-homocysteine + Precorrin 5 (R05181, EC 2.1.1.133). Catalysed by precorrin-4/cobalt-precorrin-4 C11-methyltransferase: cobM (LTT66_17010).
6. Precorrin 5 => Precorrin 6X. Precorrin 6X + Acetate + S-Adenosyl-L-homocysteine <=> Precorrin 5 + S-Adenosyl-L-methionine + H2O (R05219, EC 2.1.1.152). Catalysed by precorrin-6A synthase: cobF (LTT66_17135).
7. Precorrin 6X => Precorrin 6Y. Precorrin 6Y + NADP+ <=> Precorrin 6X + NADPH + H+ (R05150, EC 1.3.1.54). Catalysed by precorrin-6A/cobalt-precorrin-6A reductase: LTT66_27275.
8. Precorrin 6Y => Precorrin 8X. 2 S-Adenosyl-L-methionine + Precorrin 6Y <=> 2 S-Adenosyl-L-homocysteine + Precorrin 8X + CO2 (R05149, EC 2.1.1.132). Catalysed by precorrin-6B C5,15-methyltransferase / cobalt-precorrin-6B C5,C15-methyltransferase: cbiE (LTT66_27265).
9. Precorrin 8X <=> Hydrogenobyrinate (R05177, EC 5.4.99.61). Catalysed by precorrin-8X/cobalt-precorrin-8 methylmutase: LTT66_27295.
10. Hydrogenobyrinate => Hydrogenobyrinate a,c diamide. Hydrogenobyrinate + 2 L-Glutamine + 2 ATP + 2 H2O <=> Hydrogenobyrinate a,c diamide + 2 Orthophosphate + 2 L-Glutamate + 2 ADP (R05224, EC 6.3.5.9). Catalysed by cobyrinic acid a,c-diamide synthase: LTT66_23705.
11. Hydrogenobyrinate a,c diamide => Cob(II)yrinate a,c diamide. Hydrogenobyrinate a,c diamide + Cobalt ion + ATP + H2O <=> Cob(II)yrinate a,c diamide + Orthophosphate + ADP + H+ (R05227, EC 6.6.1.2). Catalysed by cobaltochelatase CobN: cobN (LTT66_27350).

## Heme biosynthesis, plants and bacteria, glutamate => heme (module M00121, partly present)
1. L-Glutamate => L-Glutamyl-tRNA(Glu). tRNA(Glu) + L-Glutamate + ATP <=> L-Glutamyl-tRNA(Glu) + Diphosphate + AMP (R05578, EC 6.1.1.17). Catalysed by glutamyl-tRNA synthetase: gluQRS (LTT66_14020), gltX (LTT66_22865).
2. L-Glutamyl-tRNA(Glu) => (S)-4-Amino-5-oxopentanoate. Reaction R04109 (LTT66_08790), as in step 1 of module M00926.
3. (S)-4-Amino-5-oxopentanoate => 5-Aminolevulinate. Reaction R02272 (hemL), as in step 2 of module M00926.
4. 5-Aminolevulinate => Porphobilinogen. Reaction R00036 (hemB), as in step 3 of module M00926.
5. Porphobilinogen => Hydroxymethylbilane. Reaction R00084 (hemC), as in step 4 of module M00926.
6. Hydroxymethylbilane => Uroporphyrinogen III. Reaction R03165 (LTT66_20255, LTT66_08780), as in step 5 of module M00926.
7. Uroporphyrinogen III => Coproporphyrinogen III. Reaction R03197 (hemE), as in step 6 of module M00926.
8. Coproporphyrinogen III => Protoporphyrinogen IX. Reaction R03220 or R06895.
9. Protoporphyrinogen IX => Protoporphyrin. Protoporphyrinogen IX + 3 Oxygen <=> Protoporphyrin + 3 Hydrogen peroxide (R03222, EC 1.3.3.4). Catalysed by protoporphyrinogen/coproporphyrinogen III oxidase: LTT66_24835. Alternatively: Protoporphyrinogen IX + 3 Quinone <=> Protoporphyrin + 3 Hydroquinone (R09489, EC 1.3.5.3). Catalysed by menaquinone-dependent protoporphyrinogen oxidase: LTT66_32290.
10. Protoporphyrin => Heme. Protoporphyrin + Fe2+ <=> Heme + 2 H+ (R00310, EC 4.98.1.1). Catalysed by protoporphyrin/coproporphyrin ferrochelatase: LTT66_26275.

## Menaquinone biosynthesis, chorismate (+ polyprenyl-PP) => menaquinol (module M00116, partly present)
1. Chorismate <=> Isochorismate. Reaction R01717.
2. Isochorismate => 2-Succinyl-5-enolpyruvyl-6-hydroxy-3-cyclohexene-1-carboxylate. Isochorismate + 2-Oxoglutarate <=> 2-Succinyl-5-enolpyruvyl-6-hydroxy-3-cyclohexene-1-carboxylate + CO2 (R08165, EC 2.2.1.9). Catalysed by 2-succinyl-5-enolpyruvyl-6-hydroxy-3-cyclohexene-1-carboxylate synthase: menD (LTT66_08550).
3. 2-Succinyl-5-enolpyruvyl-6-hydroxy-3-cyclohexene-1-carboxylate => (1R,6R)-6-Hydroxy-2-succinylcyclohexa-2,4-diene-1-carboxylate. Reaction R08166.
4. (1R,6R)-6-Hydroxy-2-succinylcyclohexa-2,4-diene-1-carboxylate => 2-Succinylbenzoate. 2-Succinylbenzoate + H2O <=> (1R,6R)-6-Hydroxy-2-succinylcyclohexa-2,4-diene-1-carboxylate (R04031, EC 4.2.1.113). Catalysed by o-succinylbenzoate synthase: LTT66_11075.
